Citrate cycle (TCA cycle) in Chlorobium phaeobacteroides (strain DSM 266)
Subsystem of Path2Models BMID000000140762, a genome-scale metabolic model of Chlorobium phaeobacteroides (strain DSM 266). It holds 26 reactions and 40 genes.
The model assigns no subsystems; reactions are grouped by the KEGG pathway of their KEGG reaction, so a group may be only a fragment of its pathway. Arrows are two-way because the pipeline did not curate directions.

1. oxalosuccinate carboxy-lyase (2-oxoglutarate-forming) (MNXR5404_i), EC 1.1.1.41, 1.1.1.42, 4.1.1.-
   H(+) + oxalatosuccinate(3-) <=> CO(2) + 2-oxoglutarate  (intracellular)
   Genes: Cpha266_0680 or MetaCyc_GHX4_692_MONOMER

2. 2-oxoglutarate:ferredoxin oxidoreductase (decarboxylating) (MNXR3972_i), EC 1.2.7.3
   2 H(+) + CO(2) + 2 reduced ferredoxin + succinyl-CoA(5-) <=> CoA + 2 oxidized ferredoxin + 2-oxoglutarate  (intracellular)
   Genes: Cpha266_0240 or Cpha266_0241 or Cpha266_0726 or Cpha266_1632

3. Isocitrate:NAD+ oxidoreductase (decarboxylating) (MNXR31728_i), EC 1.1.1.286, 1.1.1.41
   NAD(+) + isocitrate(3-) <=> NADH(2-) + CO(2) + 2-oxoglutarate  (intracellular)
   Genes: Cpha266_0680

4. R00621 (MNXR59171_i), EC 1.2.4.2
   2 H(+) + 2-oxoglutarate + Thiamine diphosphate <=> CO(2) + 3-Carboxy-1-hydroxypropyl-ThPP  (intracellular)
   Genes: Cpha266_0240 or Cpha266_0241 or Cpha266_0726 or Cpha266_1632

5. R03316 (MNXR59473_i), EC 1.2.4.2
   [Dihydrolipoyllysine-residue succinyltransferase] S-succinyldihydrolipoyllysine + Thiamine diphosphate <=> 3-Carboxy-1-hydroxypropyl-ThPP + Enzyme N6-(lipoyl)lysine  (intracellular)
   Genes: Cpha266_0240 or Cpha266_0241 or Cpha266_0726 or Cpha266_1632

6. enzyme N6-(dihydrolipoyl)lysine:NAD+ oxidoreductase (MNXR60456_i), EC 1.8.1.4
   H(+) + NADH(2-) + Enzyme N6-(lipoyl)lysine <=> dihydrolipoylprotein + NAD(+)  (intracellular)
   Genes: Cpha266_0726 or Cpha266_1632 or Cpha266_0240 or Cpha266_0241

7. succinyl-CoA:enzyme N6-(dihydrolipoyl)lysine S-succinyltransferase (MNXR15076_i), EC 2.3.1.61
   dihydrolipoylprotein + succinyl-CoA(5-) <=> CoA + [Dihydrolipoyllysine-residue succinyltransferase] S-succinyldihydrolipoyllysine  (intracellular)
   Genes: Cpha266_0240 or Cpha266_0241 or Cpha266_0726 or Cpha266_1632

8. acetyl-CoA:enzyme N6-(dihydrolipoyl)lysine S-acetyltransferase (MNXR15075_i), EC 2.3.1.12
   dihydrolipoylprotein + acetyl-CoA(4-) <=> CoA + [Dihydrolipoyllysine-residue acetyltransferase] S-acetyldihydrolipoyllysine  (intracellular)
   Genes: Cpha266_0726 or Cpha266_1632

9. R03270 (MNXR59470_i), EC 1.2.4.1
   H(+) + [Dihydrolipoyllysine-residue acetyltransferase] S-acetyldihydrolipoyllysine + Thiamine diphosphate <=> 2-Hydroxyethyl-ThPP + Enzyme N6-(lipoyl)lysine  (intracellular)
   Genes: Cpha266_0726 or Cpha266_1632

10. pyruvate:thiamin diphosphate acetaldehydetransferase (decarboxylating) (MNXR59103_i), EC 1.2.4.1, 2.2.1.6, 4.1.1.1
   H(+) + H(+) + pyruvate + Thiamine diphosphate <=> CO(2) + 2-Hydroxyethyl-ThPP  (intracellular)
   Genes: Cpha266_0852 or Cpha266_0853 or Cpha266_0726 or Cpha266_1632

11. GTP:oxaloacetate carboxy-lyase (adding GTP;phosphoenolpyruvate-forming) (MNXR55831_i), EC 4.1.1.32
   H(+) + oxaloacetate + GTP <=> CO(2) + GDP(2-) + phosphoenolpyruvate  (intracellular)
   Genes: Cpha266_0051 or Cpha266_0559 or MetaCyc_GHX4_52_MONOMER

12. ITP:oxaloacetate carboxy-lyase (adding ITP; phosphoenolpyruvate-forming) (MNXR57656_i), EC 4.1.1.32, 4.1.1.49
   H(+) + CO(2) + phosphoenolpyruvate + IDP <=> ITP(3-) + oxaloacetate  (intracellular)
   Genes: Cpha266_0051 or Cpha266_0559

13. Succinate:CoA ligase (IDP-forming) (MNXR59181_i), EC 6.2.1.4
   H(+) + phosphate + IDP + succinyl-CoA(5-) <=> CoA + succinate(2-) + ITP(3-)  (intracellular)
   Genes: Cpha266_0400 or Cpha266_0623

14. Succinate:CoA ligase (ADP-forming) (MNXR4958_i), EC 6.2.1.4, 6.2.1.5
   ADP + phosphate + succinyl-CoA(5-) <=> CoA + succinate(2-) + ATP  (intracellular)
   Genes: Cpha266_0400 or Cpha266_0623

15. Succinate:CoA ligase (GDP-forming) (MNXR55927_i), EC 6.2.1.4
   H(+) + CoA + succinate(2-) + GTP <=> GDP(2-) + phosphate + succinyl-CoA(5-)  (intracellular)
   Genes: Cpha266_0400 or Cpha266_0623

16. Succinate:ubiquinone oxidoreductase (MNXR35686_i), EC 1.3.5.1
   succinate(2-) + Ubiquinone <=> Ubiquinol + fumarate(2-)  (intracellular)
   Genes: Cpha266_0100 or Cpha266_0101 or Cpha266_0102 or Cpha266_0175 or Cpha266_0176 or Cpha266_0177

17. (S)-malate hydro-lyase (fumarate-forming) (MNXR2338_i), EC 4.2.1.2
   H2O + fumarate(2-) <=> (S)-malate  (intracellular)
   Genes: Cpha266_1185 or Cpha266_1191 or MetaCyc_GHX4_1213_MONOMER or MetaCyc_GHX4_1219_MONOMER

18. (S)-malate:NAD+ oxidoreductase (MNXR3464_i), EC 1.1.1.299, 1.1.1.37, 1.1.1.38
   H(+) + NADH(2-) + oxaloacetate <=> NAD(+) + (S)-malate  (intracellular)
   Genes: Cpha266_1900 or MetaCyc_GHX4_1937_MONOMER

19. acetyl-CoA:oxaloacetate C-acetyltransferase [(pro-S)-carboxymethyl-forming, ADP-phosphorylating] (MNXR389_i), EC 2.3.3.8, 4.1.3.6
   CoA + citrate + ATP <=> acetyl-CoA(4-) + oxaloacetate + ADP + phosphate  (intracellular)
   Genes: Cpha266_1306 or Cpha266_1307 or Cpha266_2083 or Cpha266_2198 or MetaCyc_GHX4_1334_MONOMER or MetaCyc_GHX4_1335_MONOMER

20. acetyl-CoA:oxaloacetate C-acetyltransferase (thioester-hydrolysing) (MNXR1298_i), EC 2.3.3.1, 2.3.3.3, 4.1.3.7
   H2O + acetyl-CoA(4-) + oxaloacetate <=> H(+) + CoA + citrate  (intracellular)
   Genes: Cpha266_2083 or Cpha266_1306 or Cpha266_1307 or Cpha266_2198 or MetaCyc_GHX4_2123_MONOMER

21. citrate hydro-lyase (cis-aconitate-forming) (MNXR443_i), EC 4.2.1.3, 4.2.1.4
   H2O + cis-aconitate(3-) <=> citrate  (intracellular)
   Genes: Cpha266_0106 or Cpha266_0803 or MetaCyc_GHX4_107_MONOMER or MetaCyc_GHX4_815_MONOMER

22. pyruvate:ferredoxin 2-oxidoreductase (CoA-acetylating) (MNXR56605_i), EC 1.2.7.-, 1.2.7.1
   H(+) + CO(2) + reduced ferredoxin + acetyl-CoA(4-) <=> CoA + oxidized ferredoxin + pyruvate  (intracellular)
   Genes: Cpha266_0571 or Cpha266_0726 or Cpha266_1632

23. Pyruvate:carbon-dioxide ligase (ADP-forming) (MNXR4112_i), EC 6.4.1.1
   pyruvate + ATP + bicarbonate <=> H(+) + oxaloacetate + ADP + phosphate  (intracellular)
   Genes: Cpha266_1063 or Cpha266_1192 or Cpha266_1594

24. ATP:oxaloacetate carboxy-lyase (transphosphorylating;phosphoenolpyruvate-forming) (MNXR4383_i), EC 4.1.1.49
   CO(2) + ADP + phosphoenolpyruvate <=> ATP + oxaloacetate  (intracellular)
   Genes: Cpha266_0051 or Cpha266_0559

25. Isocitrate:NADP+ oxidoreductase (MNXR35657_i), EC 1.1.1.42
   H(+) + oxalatosuccinate(3-) + NADPH <=> NADP(+) + isocitrate(3-)  (intracellular)
   Genes: Cpha266_0680

26. isocitrate hydro-lyase (cis-aconitate-forming) (MNXR30609_i), EC 4.2.1.3
   H2O + cis-aconitate(3-) <=> isocitrate(3-)  (intracellular)
   Genes: Cpha266_0106 or Cpha266_0803

Genes: Cpha266_0726, Cpha266_1632, Cpha266_0240, Cpha266_0241, Cpha266_0051, Cpha266_0559, MetaCyc_GHX4_52_MONOMER, Cpha266_0400, Cpha266_0623, Cpha266_0680, MetaCyc_GHX4_692_MONOMER, Cpha266_1306, Cpha266_1307, Cpha266_2083, Cpha266_2198, MetaCyc_GHX4_1334_MONOMER, MetaCyc_GHX4_1335_MONOMER, Cpha266_1185, Cpha266_1191, MetaCyc_GHX4_1213_MONOMER, MetaCyc_GHX4_1219_MONOMER, Cpha266_0106, Cpha266_0803, MetaCyc_GHX4_107_MONOMER, MetaCyc_GHX4_815_MONOMER, MetaCyc_GHX4_2123_MONOMER, Cpha266_1900, MetaCyc_GHX4_1937_MONOMER, Cpha266_1063, Cpha266_1192, Cpha266_1594, Cpha266_0852, Cpha266_0853, Cpha266_0571, Cpha266_0100, Cpha266_0101, Cpha266_0102, Cpha266_0175, Cpha266_0176, Cpha266_0177